Starch and sucrose metabolism in Bacteroides thetaiotaomicron
Subsystem of 818.0 (lanl/friendlyNets), a genome-scale metabolic model of Bacteroides thetaiotaomicron. It holds 8 reactions and 18 genes.
The model file names no subsystems; reactions are grouped by the subsystem or pathway that their identifiers have in BiGG, VMH, KEGG or MetaCyc, so a group may be only a fragment of its pathway.

1. Maltodextrin glucosidase (maltotriose), EC 2.4.1.8, 3.2.1.20
   H2O + Amylotriose <=> D-Glucose + Maltose  (cytosol)
   Genes: WP_055229314.1

2. Amylomaltase (maltotetraose), EC 2.4.1.25, 2.4.1.8, 3.2.1.20
   Maltose + Maltotetraose <=> D-Glucose + Maltopentaose  (cytosol)
   Genes: WP_055229033.1

3. Maltose:phosphate 1-beta-D-glucosyltransferase, EC 2.4.1.8
   Phosphate + Maltose <=> beta-D-Glucose 1-phosphate + D-Glucose  (cytosol)
   Genes: WP_004313433.1 or WP_008762995.1

4. Amylomaltase (maltopentaose), EC 2.4.1.25, 2.4.1.8, 3.2.1.20
   Maltose + Maltopentaose <=> Maltohexaose + D-Glucose  (cytosol)
   Genes: WP_055229033.1

5. Amylomaltase (maltotriose), EC 2.4.1.25, 2.4.1.8, 3.2.1.20
   Amylotriose + Maltose <=> D-Glucose + Maltotetraose  (cytosol)
   Genes: WP_055229033.1

6. beta-D-Glucose 1-phosphate 1,6-phosphomutase, EC 5.4.2.6
   beta-D-Glucose 1-phosphate <=> beta-D-Glucose 6-phosphate  (cytosol)
   Genes: WP_008759771.1

7. maltose glucohydrolase, EC 3.2.1.20
   Maltose + H2O => 2 D-Glucose  (cytosol)
   Genes: WP_055229783.1 or WP_055229116.1 or WP_055229314.1

8. cellobiose glucohydrolase, EC 3.2.1.21, 3.2.1.74
   CELB + H2O => 2 D-Glucose  (cytosol)
   Genes: WP_090614597.1 or WP_264435671.1 or WP_048692470.1 or WP_081109769.1 or WP_048694464.1 or WP_016269709.1 or WP_055229550.1 or WP_081030100.1 or WP_022470589.1 or WP_055230009.1 or WP_055229214.1